One subsystem of BOFsensitivity_Yl (jdtibochab/sensitivityAnalysis), a genome-scale metabolic model of an organism or community that the file does not name: 9 reactions and 8 genes.

1. UDP-glucuronate glucuronohydrolase
   H2O + UDP-D-glucuronate => D-Glucuronate + H+ + UDP  (cytosol)
   Genes: maker_Scaffold_1851-snap-gene-0.13

2. GDP-D-mannose 3, 5-epimerase
   GDP-D-mannose <=> gdpgal-L  (cytosol)
   Genes: genemark_Scaffold_2617-abinit-gene-0.1

3. GDP-L-galactose phosphorylase
   Phosphate + gdpgal-L <=> GDP + H+ + gal1p-L  (cytosol)
   Genes: maker_Scaffold_459-augustus-gene-0.181

4. L-galactose 1-phosphate phosphatase
   H2O + gal1p-L <=> Phosphate + gal-L  (cytosol)
   Genes: maker_Scaffold_240-augustus-gene-0.238

5. L-galactose dehydrogenase
   NAD+ + gal-L <=> H+ + NADH + gal14l-L  (cytosol)
   Genes: maker_Scaffold_944-augustus-gene-0.60

6. L-galactono-1,4-lactone dehydrogenase
   gal14l-L + 2 ficytc <=> 3 H+ + ascb-L + 2 focytc  (cytosol)
   Genes: maker_Scaffold_1023-augustus-gene-0.39

7. L-ascorbate:oxygen oxidoreductase, EC 1.10.3.3
   2 Ascorbate + O2 => 2 Dehydroascorbate + 2 H2O  (thylakoid lumen)
   Genes: maker_Scaffold_1851-snap-gene-0.13

8. glutathione:dehydroascorbate oxidoreductase, EC 1.8.5.1
   Dehydroascorbate + 2 Reduced glutathione => Ascorbate + Oxidized glutathione  (thylakoid lumen)
   Genes: maker_Scaffold_485-augustus-gene-0.116

9. L-ascorbate peroxidase
   Ascorbate + Hydrogen peroxide => Dehydroascorbate + 2 H2O  (thylakoid lumen)
   Genes: maker_Scaffold_556-augustus-gene-0.48

Genes: maker_Scaffold_1851-snap-gene-0.13, maker_Scaffold_485-augustus-gene-0.116, maker_Scaffold_556-augustus-gene-0.48, maker_Scaffold_240-augustus-gene-0.238, maker_Scaffold_1023-augustus-gene-0.39, maker_Scaffold_944-augustus-gene-0.60, maker_Scaffold_459-augustus-gene-0.181, genemark_Scaffold_2617-abinit-gene-0.1

Subsystem: Ascorbate and aldarate metabolism